2702.506 (emmamglass/bacterialvaginosis_interactions): Metabolism of xenobiotics by cytochrome P450
Organism: Gardnerella vaginalis
20 reactions and 2 genes.
The model file names no subsystems; reactions are grouped by the subsystem or pathway that their identifiers have in BiGG, VMH, KEGG or MetaCyc, so a group may be only a fragment of its pathway.
Identifiers like abs:AZOBR_p1130155 are KEGG genes, often of other species, which seem to stand in for this genome's matching genes.

1. glutathione-S-transferase (rxn16246_c), EC 2.5.1.18
   GSH + 2,3-Epoxyaflatoxin B1 ⇌ Aflatoxin B1exo-8,9-epoxide-GSH  (cytosol)
   Genes: abs:AZOBR_p1130155

2. 1,1-Dichloroethylene-Epoxide:Glutathione S-(Chloroepoxyethyl)Transferase [2-(S-Glutathionyl)Acetyl-Chloride-Forming] (rxn04895_c), EC 2.5.1.18
   2,2-Dichlorooxirane + GSH ⇌ 2-(S-Glutathionyl)acetyl chloride + Cl- + H+  (cytosol)
   Genes: abs:AZOBR_p1130155

3. Trichloroethene:Glutathione S-(1,2-Dichlorovinyl)Transferase (rxn04903_c), EC 2.5.1.18
   TCE + GSH ⇌ DCVG + H+ + Cl-  (cytosol)
   Genes: abs:AZOBR_p1130155

4. 2-(S-Glutathionyl)Acetyl-Chloride:Glutathione 2-(S-Glutathionyl)Acetyltransferase (rxn07181_c), EC 2.5.1.18
   GSH + 2-(S-Glutathionyl)acetyl chloride ⇌ 2-(S-Glutathionyl)acetyl glutathione + H+ + Cl-  (cytosol)
   Genes: abs:AZOBR_p1130155

5. Chloroacetyl-Chloride:Glutathione S-Chloroacetyltransferase (rxn04896_c), EC 2.5.1.18
   Chloroacetyl chloride + GSH ⇌ S-(2-Chloroacetyl)glutathione + H+ + Cl-  (cytosol)
   Genes: abs:AZOBR_p1130155

6. 1-Nitro-5-Hydroxy-6-Glutathionyl-5,6-Dihydronaphthalene Glutathione-Lyase (Epoxide-Forming) (rxn04832_c), EC 2.5.1.18
   1-Nitronaphthalene-5,6-oxide + GSH ⇌ 1-Nitro-5-hydroxy-6-glutathionyl-5,6-dihydronaphthalene  (cytosol)
   Genes: abs:AZOBR_p1130155

7. 1-Nitro-7-Hydroxy-8-Glutathionyl-7,8-Dihydronaphthalene Glutathione-Lyase (Epoxide-Forming) (rxn04830_c), EC 2.5.1.18
   1-Nitronaphthalene-7,8-oxide + GSH ⇌ 1-Nitro-7-hydroxy-8-glutathionyl-7,8-dihydronaphthalene  (cytosol)
   Genes: abs:AZOBR_p1130155

8. 2,3-Dihydro-2-S-Glutathionyl-3-Hydroxy Bromobenzene Glutathione-Lyase (Epoxide-Forming) (rxn04873_c), EC 2.5.1.18
   Bromobenzene-2,3-oxide + GSH ⇌ 2,3-Dihydro-2-S-glutathionyl-3-hydroxy bromobenzene  (cytosol)
   Genes: abs:AZOBR_p1130155

9. 7,8-dihydro-7-hydroxy-8-S-glutathionyl-benzo[a]pyrene hydrolase (rxn15652_c), EC 2.5.1.18
   Benzo[a]pyrene-cis-7,8-dihydrodiol + GSH ⇌ 7,8-Dihydro-7-hydroxy-8-S-glutathionyl-benzo[a]pyrene + H2O  (cytosol)
   Genes: abs:AZOBR_p1130155

10. (1S)-Hydroxy-(2S)-Glutathionyl-1,2-Dihydronaphthalene Glutathione-Lyase (Epoxide-Forming) (rxn04811_c), EC 2.5.1.18
   (1S,2R)-Naphthalene epoxide + GSH ⇌ (1S)-Hydroxy-(2S)-glutathionyl-1,2-dihydronaphthalene  (cytosol)
   Genes: abs:AZOBR_p1130155

11. S-(2,2-Dichloro-1-Hydroxy)Ethyl-Glutathione 2,2-Dichloroacetaldehyde-Lyase (Glutathione-Forming) (rxn04894_c), EC 2.5.1.18
   2,2-Dichloroacetaldehyde + GSH ⇌ S-(2,2-Dichloro-1-hydroxy)ethyl glutathione  (cytosol)
   Genes: abs:AZOBR_p1130155

12. 4,5-Dihydro-4-Hydroxy-5-S-Glutathionyl-Benzo[A]Pyrene Glutathione-Lyase (Epoxide-Forming) (rxn04886_c), EC 2.5.1.18
   Benzo[a]pyrene-4,5-oxide + GSH ⇌ 4,5-Dihydro-4-hydroxy-5-S-glutathionyl-benzo[a]pyrene  (cytosol)
   Genes: abs:AZOBR_p1130155

13. 2-Bromoacetaldehyde:Glutathione S-(Formylmethyl)Transferase (rxn31883_c), EC 2.5.1.18
   2-Bromoacetaldehyde + GSH ⇌ HBr + S-(Formylmethyl)glutathione + H+  (cytosol)
   Genes: abs:AZOBR_p1130155

14. 1,2-Dibromoethane:Glutathione Ethylenetransferase (rxn32152_c), EC 2.5.1.18
   1,2-Dibromoethane + GSH ⇌ Glutathione episulfonium ion + H+ + 2 HBr  (cytosol)
   Genes: abs:AZOBR_p1130155

15. (1R)-Glutathionyl-(2R)-Hydroxy-1,2-Dihydronaphthalene Glutathione-Lyase (Epoxide-Forming) (rxn04810_c), EC 2.5.1.18
   GSH + (1S,2R)-Naphthalene epoxide ⇌ (1R)-Glutathionyl-(2R)-hydroxy-1,2-dihydronaphthalene  (cytosol)
   Genes: abs:AZOBR_p1130155

16. 3,4-Dihydro-3-Hydroxy-4-S-Glutathionyl Bromobenzene Glutathione-Lyase (Epoxide-Forming) (rxn04872_c), EC 2.5.1.18
   Bromobenzene-3,4-oxide + GSH ⇌ 3,4-Dihydro-3-hydroxy-4-S-glutathionyl bromobenzene  (cytosol)
   Genes: abs:AZOBR_p1130155

17. 1-Nitro-5-Glutathionyl-6-Hydroxy-5,6-Dihydronaphthalene Glutathione-Lyase (Epoxide-Forming) (rxn04833_c), EC 2.5.1.18
   GSH + 1-Nitronaphthalene-5,6-oxide ⇌ 1-Nitro-5-glutathionyl-6-hydroxy-5,6-dihydronaphthalene  (cytosol)
   Genes: abs:AZOBR_p1130155

18. (1R)-Hydroxy-(2R)-Glutathionyl-1,2-Dihydronaphthalene Glutathione-Lyase (Epoxide-Forming) (rxn04809_c), EC 2.5.1.18
   (1R,2S)-Naphthalene epoxide + GSH ⇌ (1R)-Hydroxy-(2R)-glutathionyl-1,2-dihydronaphthalene  (cytosol)
   Genes: abs:AZOBR_p1130155

19. 1-Nitro-7-Glutathionyl-8-Hydroxy-7,8-Dihydronaphthalene Glutathione-Lyase (Epoxide-Forming) (rxn04831_c), EC 2.5.1.18
   GSH + 1-Nitronaphthalene-7,8-oxide ⇌ 1-Nitro-7-glutathionyl-8-hydroxy-7,8-dihydronaphthalene  (cytosol)
   Genes: abs:AZOBR_p1130155

20. Trichloroethanol:NAD+ oxidoreductase (rxn32682_c), EC 1.1.1.1
   Chloral hydrate + NADH + H+ ⇌ Trichloroethanol + H2O + NAD  (cytosol)
   Genes: gvg:HMPREF0421_20841

Genes: abs:AZOBR_p1130155, gvg:HMPREF0421_20841